YL44 (AGStecher/OMM12-Resource): L-leucine degradation III
Organism: Akkermansia muciniphila
4 reactions and 3 genes.

reaction | equation | compartment | EC | gene rule | PMID
rxn00763_c0: Glycerol:NAD+ oxidoreductase | NAD + Glycerol ⇌ H+ + NADH + D-Glyceraldehyde | cytosol | 1.1.1.21, 1.1.1.139 | QQR33894_1 or QQR34328_1 | -
rxn00806_c0: L-Leucine:2-oxoglutarate aminotransferase | 2-Oxoglutarate + L-Leucine ⇌ L-Glutamate + 4MOP | cytosol | 2.6.1.42 | QQR32849_1 | -
rxn00903_c0: L-Valine:2-oxoglutarate aminotransferase | 2-Oxoglutarate + L-Valine ⇌ L-Glutamate + 3-Methyl-2-oxobutanoate | cytosol | 2.6.1.42 | QQR32849_1 | -
rxn01575_c0: L-Isoleucine:2-oxoglutarate aminotransferase | 2-Oxoglutarate + L-Isoleucine ⇌ L-Glutamate + 3MOP | cytosol | 2.6.1.42 | QQR32849_1 | -